Galactose metabolism - Bacillus velezensis FZB42
KEGG pathway bay00052
Organism: Bacillus velezensis FZB42 (Prokaryotes > Bacteria > Bacilli > Bacillus)
Genes are placed on KEGG's reference pathway by orthology. The organism may not use every step.
Class: Metabolism > Carbohydrate metabolism

Galactose degradation, Leloir pathway, galactose => alpha-D-glucose-1P (module M00632, complete in this genome):
(1) D-Galactose <=> alpha-D-Galactose (R10619, EC 5.1.3.3). Catalysed by aldose 1-epimerase: RBAM_018480.
(2) alpha-D-Galactose => alpha-D-Galactose 1-phosphate. ATP + alpha-D-Galactose <=> ADP + alpha-D-Galactose 1-phosphate (R01092, EC 2.7.1.6). Catalysed by galactokinase: RBAM_012150, RBAM_035460.
(3) alpha-D-Galactose 1-phosphate + UDP-glucose <=> UDP-alpha-D-galactose + D-Glucose 1-phosphate. UDP-glucose + alpha-D-Galactose 1-phosphate <=> D-Glucose 1-phosphate + UDP-alpha-D-galactose (R00955, EC 2.7.7.12). Catalysed by UDPglucose--hexose-1-phosphate uridylyltransferase: galT (RBAM_012130), galT (RBAM_035450).
(4) UDP-alpha-D-galactose <=> UDP-glucose. UDP-glucose <=> UDP-alpha-D-galactose (R00291, EC 5.1.3.2). Catalysed by UDP-glucose 4-epimerase: galE (RBAM_012140), galE (RBAM_036080).

Further reactions:
- D-Tagatose 6-phosphate <=> D-Tagatose 1,6-bisphosphate. D-Tagatose 6-phosphate + ATP <=> D-Tagatose 1,6-bisphosphate + ADP (R03236, EC 2.7.1.11). Catalysed by 6-phosphofructokinase 1: RBAM_026240.
- D-Tagatose 6-phosphate <=> D-Tagatose 1,6-bisphosphate. CTP + D-Tagatose 6-phosphate <=> CDP + D-Tagatose 1,6-bisphosphate (R03237, EC 2.7.1.11). Catalysed by 6-phosphofructokinase 1: RBAM_026240.
- D-Tagatose 6-phosphate <=> D-Tagatose 1,6-bisphosphate. UTP + D-Tagatose 6-phosphate <=> UDP + D-Tagatose 1,6-bisphosphate (R03238, EC 2.7.1.11). Catalysed by 6-phosphofructokinase 1: RBAM_026240.
- D-Tagatose 6-phosphate <=> D-Tagatose 1,6-bisphosphate. ITP + D-Tagatose 6-phosphate <=> IDP + D-Tagatose 1,6-bisphosphate (R03239, EC 2.7.1.11). Catalysed by 6-phosphofructokinase 1: RBAM_026240.
- D-Galactose <=> D-Tagatose (R13545, EC 5.3.1.4). Catalysed by L-arabinose isomerase: araA (RBAM_025860).
- alpha-D-Glucose <=> alpha-D-Glucose 6-phosphate. ATP + alpha-D-Glucose <=> ADP + alpha-D-Glucose 6-phosphate (R01786, EC 2.7.1.2). Catalysed by glucokinase: RBAM_023170.
- Lactose => Lactose 6'-phosphate. Protein N(pi)-phospho-L-histidine + Lactose <=> Protein histidine + Lactose 6'-phosphate (R04393, EC 2.7.1.207). Catalysed by lactose PTS system EIIA component: RBAM_012170; lactose PTS system EIICB component: RBAM_012160.
- Lactose 6'-phosphate => D-Galactose 6-phosphate. Lactose 6'-phosphate + H2O <=> beta-D-Glucose + D-Galactose 6-phosphate (R03256, EC 3.2.1.85). Catalysed by 6-phospho-beta-galactosidase: lacG (RBAM_012180).
- alpha-D-Galactosyl-(1->3)-1D-myo-inositol <=> D-Galactose + myo-Inositol. alpha-D-Galactosyl-(1->3)-1D-myo-inositol + H2O <=> myo-Inositol + D-Galactose (R01194, EC 3.2.1.22). Catalysed by alpha-galactosidase: RBAM_027220.
- Raffinose => Sucrose. Raffinose + H2O <=> D-Galactose + Sucrose (R01103, EC 3.2.1.22). Catalysed by alpha-galactosidase: RBAM_027220.
- Sucrose => D-Glucose + D-Fructose. Sucrose + H2O <=> D-Fructose + D-Glucose (R00801, EC 3.2.1.10, 3.2.1.20, 3.2.1.26). Catalysed by oligo-1,6-glucosidase: RBAM_003100; alpha-glucosidase: RBAM_028370; beta-fructofuranosidase: RBAM_031820, RBAM_035280.
- Raffinose => Melibiose. Raffinose + H2O <=> Melibiose + D-Fructose (R02410, EC 3.2.1.26). Catalysed by beta-fructofuranosidase: RBAM_031820, RBAM_035280.
- Melibiose => D-Galactose + D-Glucose. Melibiose + H2O <=> D-Galactose + D-Glucose (R01101, EC 3.2.1.22). Catalysed by alpha-galactosidase: RBAM_027220.
- Stachyose => D-Galactose + Raffinose. Stachyose + H2O <=> Raffinose + D-Galactose (R03634, EC 3.2.1.22). Catalysed by alpha-galactosidase: RBAM_027220.
- Stachyose => D-Gal alpha 1->6D-Gal alpha 1->6D-Glucose. Stachyose + H2O <=> D-Gal alpha 1->6D-Gal alpha 1->6D-Glucose + D-Fructose (R03635, EC 3.2.1.26). Catalysed by beta-fructofuranosidase: RBAM_031820, RBAM_035280.
- D-Gal alpha 1->6D-Gal alpha 1->6D-Glucose => Melibiose + D-Galactose. D-Gal alpha 1->6D-Gal alpha 1->6D-Glucose + H2O <=> D-Galactose + Melibiose (R05549, EC 3.2.1.22). Catalysed by alpha-galactosidase: RBAM_027220.
- D-Glucose 1-phosphate <=> UDP-glucose. UTP + D-Glucose 1-phosphate <=> Diphosphate + UDP-glucose (R00289, EC 2.7.7.9). Catalysed by UTP--glucose-1-phosphate uridylyltransferase: galU (RBAM_018310), galU (RBAM_032820).
- D-Glucose 1-phosphate <=> alpha-D-Glucose 6-phosphate (R00959, EC 5.4.2.2). Catalysed by phosphoglucomutase: RBAM_009570.
- 3-beta-D-Galactosyl-sn-glycerol <=> Glycerol + D-Galactose. 3-beta-D-Galactosyl-sn-glycerol + H2O <=> D-Galactose + Glycerol (R01104, EC 3.2.1.22). Catalysed by alpha-galactosidase: RBAM_027220.
- Epimelibiose <=> D-Mannose + D-Galactose. Epimelibiose + H2O <=> D-Mannose + D-Galactose (R01329, EC 3.2.1.22). Catalysed by alpha-galactosidase: RBAM_027220.
- Melibiitol <=> D-Sorbitol + D-Galactose. Melibiitol + H2O <=> D-Sorbitol + D-Galactose (R02926, EC 3.2.1.22). Catalysed by alpha-galactosidase: RBAM_027220.

Modules complete in this genome:
- Galactose degradation, Leloir pathway, galactose => alpha-D-glucose-1P (M00632)
- UDP-Gal biosynthesis, Gal => UDP-Gal (M00554)
